# Vancomycin resistance - Peribacillus sp. S4
KEGG pathway pers01502
Organism: Peribacillus sp. S4 (Prokaryotes > Bacteria > Bacilli > Peribacillus)
The steps and any description are KEGG's general ones. This genome's genes are matched to them by orthology.
Only part of this genome's gene assignments is listed here.
Class: Human Diseases > Drug resistance: antimicrobial

Vancomycin (VCM) is a glycopeptide antibiotic agent that inhibits the synthesis of peptidolgycan in the production of bacterial cell walls. It is active in most Gram-positive bacteria and acts by binding to the D-Ala-D-Ala C-terminus of pentapeptide, thus blocking the addition of subunits to the peptidoglycan backbone. The resistance to VCM was first described among enterococci in the late 1980s in Europe. Subsequently, vancomycin-resistant enteococci (VRE) have been observed in many countries. The genes encoding resistance are carried on plasmids that can tranfer themselves from cell to cell and on tranponsons that can jump from plamids to the chromosome. Up to now, at least six resistance operon types are characterized, namely VanA, VanB, VanC, VanD, VanE and VanG. The VanA and VanB operons are detected on plasmids or in the chromosome, whereas the rest are found in the chromosome. In addition, Streptomyces, which is non-pathogenic, non-glycopeptide-producing actinomycete, also shows high-level resistance to VCM. In Streptomyces, novel genes (vanK and vanJ) are characterized with no counterparts found in the resistance clusters of pathogenic bacteria. The expression of vancomycin resistance pathway is induced by the VanS-VanR two component system, and D-Ala-D-Lac or D-Ala-D-Ser dipsipeptides are formed in place of D-Ala-D-Ala dipeptide. Thus, VCM cannot bind to pentadepsipeptide[D-Lac] or pentadepsipeptide[D-Ser]. The D-Ala-D-Lac variation shows high levels of resistance to VCM, especially in VanA type, wheras the D-Ala-D-Ser variation shows low levels of resistance. The modified pepidoglycan can interact with cross-linking enzymes (PBPs), thus cell wall is successfully formed.

## Genes
* mraY (ACJ9PY_07795): phospho-N-acetylmuramoyl-pentapeptide-transferase [K01000; EC 2.7.8.13]
* alr (ACJ9PY_01465): alanine racemase [K01775; EC 5.1.1.1]
* murF (ACJ9PY_01425): UDP-N-acetylmuramoyl-tripeptide--D-alanyl-D-alanine ligase [K01929; EC 6.3.2.10]
